miBC2022_Adlercreutzia_agrestimuris_DSM109821-draft (thh32/MiMiC2): phospholipid remodeling (phosphatidylcholine, yeast)
Organism: an organism or community that the file does not name
3 reactions and 2 genes.

reaction | equation | compartment | EC | gene rule | PMID
Acyl-CoA:1-acyl-sn-glycero-3-phosphocholine O-acyltransferase | 2-Lysolecithin + Acyl-CoA → H+ + CoA + Lecithin | cytosol | 2.3.1.23 | NODE_1_length_816679_cov_539.332728_238885_237887 | -
Acyl-CoA:1-alkyl-sn-glycero-3-phosphocholine O-acyltransferase | Acyl-CoA + 1-Alkyl-sn-glycero-3-phosphocholine → H+ + CoA + 1-Radyl-2-acyl-sn-glycero-3-phosphocholine | cytosol | 2.3.1.23 | NODE_1_length_816679_cov_539.332728_238885_237887 | -
Phospholipid:1,2-diacyl-sn-glycerol O-acyltransferase | 1,2-Diacyl-sn-glycerol + Phospholipid ⇌ Triglyceride + Lysophospholipid | cytosol | 2.3.1.158 | NODE_7_length_7061_cov_500.285796_5072_3690 | -